# Metabolic pathways - Talaromyces rugulosus (part 7 of 10)
KEGG pathway trg01100
Organism: Talaromyces rugulosus (Eukaryotes > Fungi > Ascomycetes > Eurotiomycetes)
Projected from a reference pathway through KEGG orthologs, so not all of it need apply to this organism.

## Further reactions
  (S)-3-Hydroxyisobutyrate <=> (S)-Methylmalonate semialdehyde. (S)-3-Hydroxyisobutyrate + NAD+ <=> (S)-Methylmalonate semialdehyde + NADH + H+ (R05066, EC 1.1.1.31). Catalysed by 3-hydroxyisobutyrate dehydrogenase: TRUGW13939_01611; 3-hydroxyisobutyrate/3-hydroxypropionate dehydrogenase: TRUGW13939_00127, TRUGW13939_00885, TRUGW13939_00890, TRUGW13939_03164, TRUGW13939_03169.
  (S)-Methylmalonate semialdehyde <=> Propanoyl-CoA. (S)-Methylmalonate semialdehyde + CoA + NAD+ <=> Propanoyl-CoA + CO2 + NADH + H+ (R00935, EC 1.2.1.27). Catalysed by malonate-semialdehyde dehydrogenase (acetylating) / methylmalonate-semialdehyde dehydrogenase: TRUGW13939_02664, TRUGW13939_04052, TRUGW13939_04933, TRUGW13939_11988.
  (S)-Methylmalonate semialdehyde <=> Methylmalonate. (S)-Methylmalonate semialdehyde + NAD+ + H2O <=> Methylmalonate + NADH + H+ (R03869, EC 1.2.1.3). Catalysed by aldehyde dehydrogenase (NAD+): TRUGW13939_00190, TRUGW13939_02044, TRUGW13939_02051, TRUGW13939_04436, TRUGW13939_04594, TRUGW13939_08615, TRUGW13939_08802, TRUGW13939_09007, TRUGW13939_09390, TRUGW13939_09906, TRUGW13939_10261, TRUGW13939_11946.
  (S)-Methylmalonate semialdehyde <=> L-3-Aminoisobutanoate. L-3-Aminoisobutanoate + 2-Oxoglutarate <=> (S)-Methylmalonate semialdehyde + L-Glutamate (R04188, EC 2.6.1.22). Catalysed by 4-aminobutyrate aminotransferase / (S)-3-amino-2-methylpropionate transaminase: TRUGW13939_08044, TRUGW13939_08858.
  2-Methylpropanoyl-CoA <=> [Dihydrolipoyllysine-residue (2-methylpropanoyl)transferase] S-(2-methylpropanoyl)dihydrolipoyllysine. 2-Methylpropanoyl-CoA + Enzyme N6-(dihydrolipoyl)lysine <=> CoA + [Dihydrolipoyllysine-residue (2-methylpropanoyl)transferase] S-(2-methylpropanoyl)dihydrolipoyllysine (R02662, EC 2.3.1.168). Catalysed by 2-oxoisovalerate dehydrogenase E2 component (dihydrolipoyl transacylase): TRUGW13939_02908.
  (9Z,12Z,15Z)-Octadecatrienoic acid <=> Phosphatidylcholine. Phosphatidylcholine + H2O <=> 1-Acyl-sn-glycero-3-phosphocholine + (9Z,12Z,15Z)-Octadecatrienoic acid (R07859, EC 3.1.1.4). Catalysed by TAG lipase / steryl ester hydrolase / phospholipase A2 / LPA acyltransferase: TRUGW13939_00792; cytosolic phospholipase A2: TRUGW13939_05932, TRUGW13939_07011.
  Phosphatidylcholine <=> Phosphatidate. Phosphatidylcholine + H2O <=> Phosphatidate + Choline (R01310, EC 3.1.4.4). Catalysed by phospholipase D1/2: TRUGW13939_04987, TRUGW13939_06974, TRUGW13939_11596.
  Phenylpyruvate <=> 2-Hydroxyphenylacetate. Phenylpyruvate + Oxygen <=> 2-Hydroxyphenylacetate + CO2 (R01372, EC 1.13.11.27). Catalysed by 4-hydroxyphenylpyruvate dioxygenase: TRUGW13939_05728, TRUGW13939_10892.
  2-Phenylacetamide <=> Phenylacetic acid. 2-Phenylacetamide + H2O <=> Phenylacetic acid + Ammonia (R02540, EC 3.5.1.4). Catalysed by amidase: TRUGW13939_03261, TRUGW13939_04290, TRUGW13939_06931, TRUGW13939_08211, TRUGW13939_09139, TRUGW13939_10899.
  2,5-Dihydroxybenzoate <=> Maleylpyruvate. 2,5-Dihydroxybenzoate + Oxygen <=> Maleylpyruvate (R02656, EC 1.13.11.4). Catalysed by gentisate 1,2-dioxygenase: TRUGW13939_05314, TRUGW13939_05888, TRUGW13939_11137.
  3-Fumarylpyruvate <=> Fumarate + Pyruvate. 3-Fumarylpyruvate + H2O <=> Fumarate + Pyruvate (R01085, EC 3.7.1.5). Catalysed by acylpyruvate hydrolase: TRUGW13939_00814.
  Phenylacetic acid <=> 2-Hydroxyphenylacetate. Phenylacetic acid + [Reduced NADPH---hemoprotein reductase] + Oxygen <=> 2-Hydroxyphenylacetate + [Oxidized NADPH---hemoprotein reductase] + H2O (R05487, EC 1.14.14.54). Catalysed by phenylacetate 2-hydroxylase: TRUGW13939_03396, TRUGW13939_07699, TRUGW13939_10129.
  L-Phenylalanine <=> 2-Phenylacetamide. L-Phenylalanine + Oxygen <=> 2-Phenylacetamide + CO2 (R00698, EC 1.11.1.21). Catalysed by catalase-peroxidase: TRUGW13939_07491.
  L-Phenylalanine <=> Phenethylamine. L-Phenylalanine <=> Phenethylamine + CO2 (R00699, EC 4.1.1.28). Catalysed by aromatic-L-amino-acid/L-tryptophan decarboxylase: TRUGW13939_07322.
  L-Tyrosine + 3,4-Dihydroxy-L-phenylalanine <=> Dopaquinone. 3,4-Dihydroxy-L-phenylalanine + L-Tyrosine + Oxygen <=> Dopaquinone + 3,4-Dihydroxy-L-phenylalanine + H2O (R02078, EC 1.14.18.1). Catalysed by tyrosinase: TRUGW13939_00681, TRUGW13939_02323, TRUGW13939_06655, TRUGW13939_09856, TRUGW13939_09870, TRUGW13939_10638.
  Mandelonitrile <=> Prunasin. Prunasin + H2O <=> Mandelonitrile + D-Glucose (R02558, EC 3.2.1.21). Catalysed by beta-glucosidase: TRUGW13939_09034; beta-glucosidase: TRUGW13939_00199, TRUGW13939_02498, TRUGW13939_03750, TRUGW13939_04280, TRUGW13939_06318, TRUGW13939_06539, TRUGW13939_08135, TRUGW13939_08397, TRUGW13939_09449, TRUGW13939_10420, TRUGW13939_11949.
  Prunasin <=> Amygdalin. Prunasin + D-Glucose <=> Amygdalin + H2O (R02985, EC 3.2.1.21). Catalysed by beta-glucosidase: TRUGW13939_09034; beta-glucosidase: TRUGW13939_00199, TRUGW13939_02498, TRUGW13939_03750, TRUGW13939_04280, TRUGW13939_06318, TRUGW13939_06539, TRUGW13939_08135, TRUGW13939_08397, TRUGW13939_09449, TRUGW13939_10420, TRUGW13939_11949.
  Caffeate <=> Caffeoyl-CoA. ATP + Caffeate + CoA <=> AMP + Diphosphate + Caffeoyl-CoA (R01943, EC 6.2.1.12). Catalysed by 4-coumarate--CoA ligase: TRUGW13939_01920, TRUGW13939_02814, TRUGW13939_08937, TRUGW13939_09609, TRUGW13939_09912, TRUGW13939_11012, TRUGW13939_11369.
  Quercetin <=> Isoquercitrin. Isoquercitrin + H2O <=> Quercetin + beta-D-Glucose (R13065, EC 3.2.1.21). Catalysed by beta-glucosidase: TRUGW13939_00199, TRUGW13939_02498, TRUGW13939_03750, TRUGW13939_04280, TRUGW13939_06318, TRUGW13939_06539, TRUGW13939_08135, TRUGW13939_08397, TRUGW13939_09449, TRUGW13939_10420, TRUGW13939_11949.
  Ferulate <=> Feruloyl-CoA. ATP + Ferulate + CoA <=> AMP + Diphosphate + Feruloyl-CoA (R02194, EC 6.2.1.12). Catalysed by 4-coumarate--CoA ligase: TRUGW13939_01920, TRUGW13939_02814, TRUGW13939_08937, TRUGW13939_09609, TRUGW13939_09912, TRUGW13939_11012, TRUGW13939_11369.
  Sinapate <=> Sinapoyl-CoA. ATP + Sinapate + CoA <=> AMP + Diphosphate + Sinapoyl-CoA (R02221, EC 6.2.1.12). Catalysed by 4-coumarate--CoA ligase: TRUGW13939_01920, TRUGW13939_02814, TRUGW13939_08937, TRUGW13939_09609, TRUGW13939_09912, TRUGW13939_11012, TRUGW13939_11369.
  5-Hydroxyferulic acid <=> 5-Hydroxyferuloyl-CoA. 5-Hydroxyferulic acid + CoA + ATP <=> 5-Hydroxyferuloyl-CoA + AMP + Diphosphate (R06583, EC 6.2.1.12). Catalysed by 4-coumarate--CoA ligase: TRUGW13939_01920, TRUGW13939_02814, TRUGW13939_08937, TRUGW13939_09609, TRUGW13939_09912, TRUGW13939_11012, TRUGW13939_11369.
  4-Coumaryl alcohol <=> p-Hydroxyphenyl lignin (R04007, EC 1.11.1.21). Catalysed by catalase-peroxidase: TRUGW13939_07491.
  Coniferyl alcohol <=> Guaiacyl lignin (R02596, EC 1.11.1.21). Catalysed by catalase-peroxidase: TRUGW13939_07491.
  Sinapyl alcohol <=> Syringyl lignin (R03919, EC 1.11.1.21). Catalysed by catalase-peroxidase: TRUGW13939_07491.
  cis-Aconitate <=> Itaconate. cis-Aconitate <=> Itaconate + CO2 (R02243, EC 4.1.1.6). Catalysed by aconitate decarboxylase: TRUGW13939_04011.
  Versicolorin B <=> Dihydrodemethylsterigmatocystin (R10480). Catalysed by oxidoreductase AflY: TRUGW13939_07449.
  D-Ribulose 5-phosphate <=> D-Ribulose. ATP + D-Ribulose <=> ADP + D-Ribulose 5-phosphate (R01526, EC 2.7.1.47). Catalysed by D-ribulokinase: TRUGW13939_02022.
  GMP <=> GDP. GDP + H2O <=> GMP + Orthophosphate (R00328, EC 3.6.1.5). Catalysed by Golgi apyrase: TRUGW13939_05557.
  GDP <=> GTP. GTP + H2O <=> GDP + Orthophosphate (R00335, EC 3.6.1.5). Catalysed by Golgi apyrase: TRUGW13939_05557.
  Guanosine 3'-diphosphate 5'-triphosphate <=> Guanosine 3',5'-bis(diphosphate). Guanosine 3'-diphosphate 5'-triphosphate + H2O <=> Guanosine 3',5'-bis(diphosphate) + Orthophosphate (R03409, EC 3.6.1.11). Catalysed by exopolyphosphatase: TRUGW13939_08430.
  GDP <=> GTP. GTP + Pyruvate <=> GDP + Phosphoenolpyruvate (R00430, EC 2.7.1.40). Catalysed by pyruvate kinase: TRUGW13939_00849.
  GTP <=> 3',5'-Cyclic GMP. GTP <=> 3',5'-Cyclic GMP + Diphosphate (R00434, EC 4.6.1.1). Catalysed by adenylate cyclase: TRUGW13939_06505.
  Xanthosine <=> Xanthine. Xanthosine + Orthophosphate <=> Xanthine + alpha-D-Ribose 1-phosphate (R02297, EC 2.4.2.1). Catalysed by purine-nucleoside phosphorylase: TRUGW13939_07250.
  1,7-Dimethylxanthine <=> 1,7-Dimethyluric acid. 1,7-Dimethylxanthine + Oxygen + H2O <=> 1,7-Dimethyluric acid + Hydrogen peroxide (R07977, EC 1.17.3.2). Catalysed by xanthine dehydrogenase/oxidase: TRUGW13939_02782, TRUGW13939_07238.
  dGTP <=> dGMP. dGTP + H2O <=> dGMP + Diphosphate (R01855, EC 3.6.1.-). Catalysed by XTP/dITP diphosphohydrolase: TRUGW13939_07960, TRUGW13939_11950.
  Deoxyguanosine <=> dGMP. dGMP + H2O <=> Deoxyguanosine + Orthophosphate (R01968, EC 3.1.3.89). Catalysed by 5'-deoxynucleotidase: TRUGW13939_04678, TRUGW13939_07607.
  Deoxyguanosine <=> Guanine. Deoxyguanosine + Orthophosphate <=> Guanine + 2-Deoxy-D-ribose 1-phosphate (R01969, EC 2.4.2.1). Catalysed by purine-nucleoside phosphorylase: TRUGW13939_07250.
  Dihydrofolate <=> Folate. Dihydrofolate + NAD+ <=> Folate + NADH + H+ (R02235, EC 1.5.1.3). Catalysed by dihydrofolate reductase: TRUGW13939_06272.
  Folate <=> Tetrahydrofolate. Tetrahydrofolate + 2 NAD+ <=> Folate + 2 NADH + 2 H+ (R00937, EC 1.5.1.3). Catalysed by dihydrofolate reductase: TRUGW13939_06272.
  5,10-Methylenetetrahydrofolate <=> 5-Methyltetrahydrofolate. 5-Methyltetrahydrofolate + NADP+ <=> 5,10-Methylenetetrahydrofolate + NADPH + H+ (R01224, EC 1.5.1.53). Catalysed by methylenetetrahydrofolate reductase (NADPH): TRUGW13939_07742, TRUGW13939_08425.
  Folinic acid <=> 5,10-Methenyltetrahydrofolate. ATP + Folinic acid + H+ <=> ADP + Orthophosphate + 5,10-Methenyltetrahydrofolate (R02301, EC 6.3.3.2). Catalysed by 5-formyltetrahydrofolate cyclo-ligase: TRUGW13939_07669.
  Tetrahydrofolate <=> 10-Formyltetrahydrofolate. L-Methionyl-tRNA + 10-Formyltetrahydrofolate <=> Tetrahydrofolate + N-Formylmethionyl-tRNA (R03940, EC 2.1.2.9). Catalysed by methionyl-tRNA formyltransferase: TRUGW13939_03355.
  Tetrahydrofolate <=> 5,10-Methenyltetrahydrofolate. 5'-Phosphoribosylglycinamide + 5,10-Methenyltetrahydrofolate + H2O <=> 5'-Phosphoribosyl-N-formylglycinamide + Tetrahydrofolate (R04326, EC 2.1.2.2). Catalysed by phosphoribosylglycinamide formyltransferase: TRUGW13939_07803.
  Folate <=> Tetrahydrofolate. Tetrahydrofolate + 2 NADP+ <=> Folate + 2 NADPH + 2 H+ (R00940, EC 1.5.1.3). Catalysed by dihydrofolate reductase: TRUGW13939_06272.
  Dihydrofolate <=> Folate. Dihydrofolate + NADP+ <=> Folate + NADPH + H+ (R02236, EC 1.5.1.3). Catalysed by dihydrofolate reductase: TRUGW13939_06272.
  Thiosulfate <=> Sulfite. Thiosulfate + Cyanide ion <=> Sulfite + Thiocyanate (R01931, EC 2.8.1.1). Catalysed by thiosulfate/3-mercaptopyruvate sulfurtransferase: TRUGW13939_01324, TRUGW13939_02489, TRUGW13939_11734.
  Sulfate <=> Adenylyl sulfate. ADP + Sulfate <=> Orthophosphate + Adenylyl sulfate (R00530, EC 2.7.7.5). Catalysed by sulfate adenylyltransferase (ADP) / ATP adenylyltransferase: TRUGW13939_01152.
  Adenylyl sulfate <=> P1,P4-Bis(5'-adenosyl)tetraphosphate. Adenylyl sulfate + ATP <=> Sulfate + P1,P4-Bis(5'-adenosyl)tetraphosphate (R01618, EC 2.7.7.53). Catalysed by sulfate adenylyltransferase (ADP) / ATP adenylyltransferase: TRUGW13939_01152.
  ADP <=> AMP. ADP + H2O <=> AMP + Orthophosphate (R00122, EC 3.6.1.5). Catalysed by Golgi apyrase: TRUGW13939_05557.
  AMP <=> Adenosine. ATP + Adenosine <=> ADP + AMP (R00185, EC 2.7.1.20). Catalysed by adenosine kinase: TRUGW13939_08079.
  Adenosine <=> Adenine. Adenosine + Orthophosphate <=> Adenine + alpha-D-Ribose 1-phosphate (R01561, EC 2.4.2.1). Catalysed by purine-nucleoside phosphorylase: TRUGW13939_07250.
  AMP <=> Adenine. AMP + Diphosphate <=> Adenine + 5-Phospho-alpha-D-ribose 1-diphosphate (R00190, EC 2.4.2.7). Catalysed by adenine phosphoribosyltransferase: TRUGW13939_02097.
  P1,P4-Bis(5'-adenosyl)tetraphosphate <=> ADP. ADP + ATP <=> Orthophosphate + P1,P4-Bis(5'-adenosyl)tetraphosphate (R00126, EC 2.7.7.53). Catalysed by sulfate adenylyltransferase (ADP) / ATP adenylyltransferase: TRUGW13939_01152.
  ATP <=> 3',5'-Cyclic AMP. ATP <=> 3',5'-Cyclic AMP + Diphosphate (R00089, EC 4.6.1.1). Catalysed by adenylate cyclase: TRUGW13939_06505.
  dATP <=> dADP. dATP + Pyruvate <=> dADP + Phosphoenolpyruvate (R01138, EC 2.7.1.40). Catalysed by pyruvate kinase: TRUGW13939_00849.
  dADP <=> dAMP. ATP + dAMP <=> ADP + dADP (R01547, EC 2.7.4.3). Catalysed by adenylate kinase: TRUGW13939_11494.
  dAMP <=> Deoxyadenosine. dAMP + H2O <=> Deoxyadenosine + Orthophosphate (R02088, EC 3.1.3.89). Catalysed by 5'-deoxynucleotidase: TRUGW13939_04678, TRUGW13939_07607.
  Deoxyadenosine <=> Deoxyinosine. Deoxyadenosine + H2O <=> Deoxyinosine + Ammonia (R02556, EC 3.5.4.4). Catalysed by adenosine deaminase CECR1: TRUGW13939_10516.
  Deoxyadenosine <=> Adenine. Deoxyadenosine + Orthophosphate <=> Adenine + 2-Deoxy-D-ribose 1-phosphate (R02557, EC 2.4.2.1). Catalysed by purine-nucleoside phosphorylase: TRUGW13939_07250.
  Sulfite <=> Sulfate. Sulfite + Oxygen + H2O <=> Sulfate + Hydrogen peroxide (R00533, EC 1.8.3.1). Catalysed by sulfite oxidase: TRUGW13939_01694, TRUGW13939_10264.
  Hydrogen sulfide <=> S-Sulfanylglutathione. Hydrogen sulfide + Glutathione + Quinone <=> S-Sulfanylglutathione + Hydroquinone (R11929, EC 1.8.5.8). Catalysed by eukaryotic sulfide quinone oxidoreductase: TRUGW13939_00947.
  1-(5'-Phosphoribosyl)-5-amino-4-imidazolecarboxamide <=> 5-Amino-4-imidazolecarboxyamide. 1-(5'-Phosphoribosyl)-5-amino-4-imidazolecarboxamide + Diphosphate <=> 5-Amino-4-imidazolecarboxyamide + 5-Phospho-alpha-D-ribose 1-diphosphate (R04378, EC 2.4.2.7). Catalysed by adenine phosphoribosyltransferase: TRUGW13939_02097.
  Hypoxanthine <=> Adenine. Adenine + H2O <=> Hypoxanthine + Ammonia (R01244, EC 3.5.4.2). Catalysed by adenine deaminase: TRUGW13939_06027.
  Hypoxanthine <=> Deoxyinosine. Deoxyinosine + Orthophosphate <=> Hypoxanthine + 2-Deoxy-D-ribose 1-phosphate (R02748, EC 2.4.2.1). Catalysed by purine-nucleoside phosphorylase: TRUGW13939_07250.
  Dimethylallyl diphosphate <=> tRNA containing 6-isopentenyladenosine. Dimethylallyl diphosphate + tRNA adenine <=> Diphosphate + tRNA containing 6-isopentenyladenosine (R01122, EC 2.5.1.75). Catalysed by tRNA dimethylallyltransferase: TRUGW13939_07242.
  3-Methyl-2-oxobutanoic acid <=> [Dihydrolipoyllysine-residue (2-methylpropanoyl)transferase] S-(2-methylpropanoyl)dihydrolipoyllysine. 3-Methyl-2-oxobutanoic acid + Enzyme N6-(lipoyl)lysine <=> [Dihydrolipoyllysine-residue (2-methylpropanoyl)transferase] S-(2-methylpropanoyl)dihydrolipoyllysine + CO2 (R01701, EC 1.2.4.4). Catalysed by 2-oxoisovalerate dehydrogenase E1 component subunit alpha: TRUGW13939_06530; 2-oxoisovalerate dehydrogenase E1 component subunit beta: TRUGW13939_05724.
  2-Oxobutanoate <=> 2-(alpha-Hydroxypropyl)thiamine diphosphate. 2-Oxobutanoate + Thiamin diphosphate <=> 2-(alpha-Hydroxypropyl)thiamine diphosphate + CO2 (R10996, EC 1.2.4.4). Catalysed by 2-oxoisovalerate dehydrogenase E1 component subunit alpha: TRUGW13939_06530; 2-oxoisovalerate dehydrogenase E1 component subunit beta: TRUGW13939_05724.
  2-(alpha-Hydroxypropyl)thiamine diphosphate <=> Enzyme N6-(S-propyldihydrolipoyl)lysine. 2-(alpha-Hydroxypropyl)thiamine diphosphate + Enzyme N6-(lipoyl)lysine <=> Enzyme N6-(S-propyldihydrolipoyl)lysine + Thiamin diphosphate (R10997, EC 1.2.4.4). Catalysed by 2-oxoisovalerate dehydrogenase E1 component subunit alpha: TRUGW13939_06530; 2-oxoisovalerate dehydrogenase E1 component subunit beta: TRUGW13939_05724.
  (S)-3-Methyl-2-oxopentanoic acid <=> [Dihydrolipoyllysine-residue (2-methylpropanoyl)transferase] S-(2-methylbutanoyl)dihydrolipoyllysine. (S)-3-Methyl-2-oxopentanoic acid + Enzyme N6-(lipoyl)lysine <=> [Dihydrolipoyllysine-residue (2-methylpropanoyl)transferase] S-(2-methylbutanoyl)dihydrolipoyllysine + CO2 (R04225, EC 1.2.4.4). Catalysed by 2-oxoisovalerate dehydrogenase E1 component subunit alpha: TRUGW13939_06530; 2-oxoisovalerate dehydrogenase E1 component subunit beta: TRUGW13939_05724.
  (S)-2-Methylbutanoyl-CoA <=> [Dihydrolipoyllysine-residue (2-methylpropanoyl)transferase] S-(2-methylbutanoyl)dihydrolipoyllysine. (S)-2-Methylbutanoyl-CoA + Enzyme N6-(dihydrolipoyl)lysine <=> CoA + [Dihydrolipoyllysine-residue (2-methylpropanoyl)transferase] S-(2-methylbutanoyl)dihydrolipoyllysine (R03174, EC 2.3.1.168). Catalysed by 2-oxoisovalerate dehydrogenase E2 component (dihydrolipoyl transacylase): TRUGW13939_02908.
  D-Fructose <=> D-Fructose 6-phosphate. ATP + D-Fructose <=> ADP + D-Fructose 6-phosphate (R00760, EC 2.7.1.1). Catalysed by hexokinase: TRUGW13939_04147, TRUGW13939_05613, TRUGW13939_06046, TRUGW13939_09597.
  D-Fructose <=> D-Fructose 1-phosphate. ATP + D-Fructose <=> ADP + D-Fructose 1-phosphate (R00866, EC 2.7.1.3). Catalysed by ketohexokinase: TRUGW13939_08233.
  D-Fructose 1-phosphate <=> Glycerone phosphate. D-Fructose 1-phosphate <=> Glycerone phosphate + D-Glyceraldehyde (R02568, EC 4.1.2.13). Catalysed by fructose-bisphosphate aldolase, class II: TRUGW13939_04041, TRUGW13939_06750.
  alpha-D-Glucose <=> beta-D-Glucose (R01602, EC 5.1.3.3). Catalysed by aldose 1-epimerase: TRUGW13939_04473, TRUGW13939_11601.
  beta-D-Glucose <=> beta-D-Glucose 6-phosphate. ATP + beta-D-Glucose <=> ADP + beta-D-Glucose 6-phosphate (R01600, EC 2.7.1.1). Catalysed by hexokinase: TRUGW13939_04147, TRUGW13939_05613, TRUGW13939_06046, TRUGW13939_09597.
  alpha-D-Glucose <=> Dextrin. Dextrin + H2O <=> D-Glucose + Dextrin (R01791, EC 3.2.1.10, 3.2.1.3). Catalysed by glucoamylase: TRUGW13939_01869, TRUGW13939_02511, TRUGW13939_11390; oligo-1,6-glucosidase: TRUGW13939_10247.
  CTP <=> CMP. CTP + H2O <=> CMP + Diphosphate (R00515, EC 3.6.1.-). Catalysed by nucleoside triphosphate pyrophosphatase: TRUGW13939_09194.
  Cytidine <=> Uridine. Cytidine + H2O <=> Uridine + Ammonia (R01878, EC 3.5.4.5). Catalysed by cytidine deaminase: TRUGW13939_01018.
  Uridine <=> Uracil. Uridine + H2O <=> Uracil + D-Ribose (R01080, EC 3.2.2.3). Catalysed by uridine nucleosidase: TRUGW13939_03721.
  Uracil <=> Cytosine. Cytosine + H2O <=> Uracil + Ammonia (R00974, EC 3.5.4.1). Catalysed by cytosine/creatinine deaminase: TRUGW13939_00444.
  Malonate <=> Malonyl-CoA. ATP + Malonate + CoA <=> AMP + Diphosphate + Malonyl-CoA (R12300, EC 6.2.1.76, 6.2.1.-). Catalysed by malonyl-CoA/methylmalonyl-CoA synthetase: TRUGW13939_05835, TRUGW13939_05837.
  Uracil <=> Pseudouridine 5'-phosphate. Uracil + D-Ribose 5-phosphate <=> Pseudouridine 5'-phosphate + H2O (R01055, EC 4.2.1.70). Catalysed by pseudouridylate synthase / pseudouridine kinase: TRUGW13939_06037.
  CMP <=> Cytidine. ATP + Cytidine <=> ADP + CMP (R00513, EC 2.7.1.48). Catalysed by uridine kinase: TRUGW13939_06331.
  CMP <=> Cytidine. UTP + Cytidine <=> UDP + CMP (R00516). Catalysed by uridine kinase: TRUGW13939_06331.
  CMP <=> Cytidine. GTP + Cytidine <=> GDP + CMP (R00517, EC 2.7.1.48). Catalysed by uridine kinase: TRUGW13939_06331.
  CMP <=> Cytidine. dATP + Cytidine <=> dADP + CMP (R01548). Catalysed by uridine kinase: TRUGW13939_06331.
  CMP <=> Cytidine. dGTP + Cytidine <=> dGDP + CMP (R02091). Catalysed by uridine kinase: TRUGW13939_06331.
  CMP <=> Cytidine. dCTP + Cytidine <=> dCDP + CMP (R02371). Catalysed by uridine kinase: TRUGW13939_06331.
  CMP <=> Cytidine. dUTP + Cytidine <=> dUDP + CMP (R02372). Catalysed by uridine kinase: TRUGW13939_06331.
  CTP <=> CDP. CTP + H2O <=> CDP + Orthophosphate (R00569, EC 3.6.1.5). Catalysed by Golgi apyrase: TRUGW13939_05557.
  CDP <=> CMP. ATP + CMP <=> ADP + CDP (R00512, EC 2.7.4.14). Catalysed by UMP-CMP kinase: TRUGW13939_09643.
  CDP <=> CMP. CDP + H2O <=> CMP + Orthophosphate (R00514, EC 3.6.1.5). Catalysed by Golgi apyrase: TRUGW13939_05557.
  UTP <=> UDP. UTP + H2O <=> UDP + Orthophosphate (R00159, EC 3.6.1.5). Catalysed by Golgi apyrase: TRUGW13939_05557.
  dUDP <=> dUMP. ATP + dUMP <=> ADP + dUDP (R02098, EC 2.7.4.9). Catalysed by dTMP kinase: TRUGW13939_08427.
  dUMP <=> dCMP. dCMP + H2O <=> dUMP + Ammonia (R01663, EC 3.5.4.12). Catalysed by dCMP deaminase: TRUGW13939_06084.
  D-Proline <=> 1-Pyrroline-2-carboxylate. D-Proline + Oxygen <=> 1-Pyrroline-2-carboxylate + Hydrogen peroxide (R02894, EC 1.4.3.3). Catalysed by D-amino-acid oxidase: TRUGW13939_00347, TRUGW13939_01718, TRUGW13939_02197, TRUGW13939_05182, TRUGW13939_08536, TRUGW13939_10389, TRUGW13939_10897, TRUGW13939_11803.
  Cadaverine <=> 5-Aminopentanal. Cadaverine + H2O + Oxygen <=> 5-Aminopentanal + Ammonia + Hydrogen peroxide (R06740, EC 1.4.3.21). Catalysed by primary-amine oxidase: TRUGW13939_01818, TRUGW13939_04593, TRUGW13939_04984, TRUGW13939_08176, TRUGW13939_09611.
  (S)-2,3,4,5-Tetrahydropyridine-2-carboxylate <=> L-Pipecolate. L-Pipecolate + Oxygen <=> (S)-2,3,4,5-Tetrahydropyridine-2-carboxylate + Hydrogen peroxide (R02204, EC 1.5.3.7). Catalysed by sarcosine oxidase / L-pipecolate oxidase: TRUGW13939_01004, TRUGW13939_01381, TRUGW13939_04404, TRUGW13939_04714, TRUGW13939_04893, TRUGW13939_07363, TRUGW13939_10185, TRUGW13939_11776.
  D-Serine <=> Pyruvate. D-Serine <=> Pyruvate + Ammonia (R00221, EC 4.3.1.18). Catalysed by D-serine ammonia-lyase: TRUGW13939_10470.
  L-Serine <=> Dehydroalanine. L-Serine <=> Dehydroalanine + H2O (R00590, EC 4.3.1.17). Catalysed by L-serine/L-threonine ammonia-lyase: TRUGW13939_09880.
  L-Serine <=> L-Cysteine. L-Serine + Hydrogen sulfide <=> L-Cysteine + H2O (R00891, EC 4.2.1.22). Catalysed by cystathionine beta-synthase: TRUGW13939_06132.
  L-Serine <=> 5,10-Methylenetetrahydromethanopterin. L-Serine + 5,6,7,8-Tetrahydromethanopterin <=> 5,10-Methylenetetrahydromethanopterin + Glycine + H2O (R09099, EC 2.1.2.1). Catalysed by glycine hydroxymethyltransferase: TRUGW13939_03625, TRUGW13939_06162.
  UDP-N-acetyl-alpha-D-glucosamine <=> Chitin. UDP-N-acetyl-alpha-D-glucosamine + Chitin <=> UDP + Chitin (R02335, EC 2.4.1.16). Catalysed by chitin synthase: TRUGW13939_01260, TRUGW13939_01519, TRUGW13939_01968, TRUGW13939_02287, TRUGW13939_04662, TRUGW13939_05287, TRUGW13939_05288, TRUGW13939_09534.
  Chitin <=> N-Acetyl-D-glucosamine. Chitin + H2O <=> N-Acetyl-D-glucosamine + Chitin (R01206, EC 3.2.1.14). Catalysed by chitinase: TRUGW13939_00014, TRUGW13939_00332, TRUGW13939_01136, TRUGW13939_02430, TRUGW13939_02533, TRUGW13939_03879, TRUGW13939_03990, TRUGW13939_06887, TRUGW13939_07597, TRUGW13939_08350, TRUGW13939_08387, TRUGW13939_08893, TRUGW13939_09226, TRUGW13939_09303, TRUGW13939_09309, TRUGW13939_09695, TRUGW13939_10255, TRUGW13939_10876, TRUGW13939_10881.
  Chitosan <=> D-Glucosaminide. Chitosan + H2O <=> D-Glucosaminide + Chitosan (R02833, EC 3.2.1.132). Catalysed by chitosanase: TRUGW13939_04760.
  Chitin <=> Chitobiose. Chitin + H2O <=> Chitobiose + Chitin (R02334, EC 3.2.1.14). Catalysed by chitinase: TRUGW13939_00014, TRUGW13939_00332, TRUGW13939_01136, TRUGW13939_02430, TRUGW13939_02533, TRUGW13939_03879, TRUGW13939_03990, TRUGW13939_06887, TRUGW13939_07597, TRUGW13939_08350, TRUGW13939_08387, TRUGW13939_08893, TRUGW13939_09226, TRUGW13939_09303, TRUGW13939_09309, TRUGW13939_09695, TRUGW13939_10255, TRUGW13939_10876, TRUGW13939_10881.
  Chitobiose <=> N-Acetyl-D-glucosamine. Chitobiose + H2O <=> 2 N-Acetyl-D-glucosamine (R00022, EC 3.2.1.52). Catalysed by beta-N-acetylhexosaminidase: TRUGW13939_01928, TRUGW13939_04026, TRUGW13939_04924; hexosaminidase: TRUGW13939_00973, TRUGW13939_01786, TRUGW13939_02237, TRUGW13939_07938.
  Uroporphyrinogen I <=> Coproporphyrinogen I. Uroporphyrinogen I <=> Coproporphyrinogen I + 4 CO2 (R04972, EC 4.1.1.37). Catalysed by uroporphyrinogen decarboxylase: TRUGW13939_00443.
  Heme <=> Cytochrome c. Cytochrome c <=> Apocytochrome c + Heme (R02480, EC 4.4.1.17). Catalysed by cytochrome c heme-lyase: TRUGW13939_02007, TRUGW13939_03405.
  Heme <=> Heme O. Heme + H2O + trans,trans-Farnesyl diphosphate <=> Heme O + Diphosphate (R07411, EC 2.5.1.141). Catalysed by heme o synthase: TRUGW13939_00793.
  Heme O <=> Heme A. Heme O + H2O + 2 Acceptor <=> Heme A + 2 Reduced acceptor (R07412, EC 1.17.99.9). Catalysed by heme a synthase: TRUGW13939_05760.
  L-Proline <=> Hydroxyproline. L-Proline + 2-Oxoglutarate + Oxygen <=> Hydroxyproline + Succinate + CO2 (R01252, EC 1.14.11.2). Catalysed by prolyl 4-hydroxylase: TRUGW13939_01780, TRUGW13939_03805.
  Hydroxyproline <=> L-1-Pyrroline-3-hydroxy-5-carboxylate. Hydroxyproline + NAD+ <=> L-1-Pyrroline-3-hydroxy-5-carboxylate + NADH + H+ (R03291, EC 1.5.1.2). Catalysed by pyrroline-5-carboxylate reductase: TRUGW13939_01368, TRUGW13939_07028.
  Hydroxyproline <=> L-1-Pyrroline-3-hydroxy-5-carboxylate. Hydroxyproline + NADP+ <=> L-1-Pyrroline-3-hydroxy-5-carboxylate + NADPH + H+ (R03293, EC 1.5.1.2). Catalysed by pyrroline-5-carboxylate reductase: TRUGW13939_01368, TRUGW13939_07028.
  alpha-D-Ribose 1-phosphate <=> D-Ribose 5-phosphate (R01057, EC 5.4.2.2). Catalysed by phosphoglucomutase: TRUGW13939_01821, TRUGW13939_04007.
  UMP <=> UTP. UTP + H2O <=> UMP + Diphosphate (R00662, EC 3.6.1.-). Catalysed by nucleoside triphosphate pyrophosphatase: TRUGW13939_09194.
  UMP <=> Uracil. UMP + Diphosphate <=> Uracil + 5-Phospho-alpha-D-ribose 1-diphosphate (R00966, EC 2.4.2.9). Catalysed by uracil phosphoribosyltransferase: TRUGW13939_03958, TRUGW13939_07953.
  UMP <=> Uridine. UTP + Uridine <=> UDP + UMP (R00967). Catalysed by uridine kinase: TRUGW13939_06331.
  UMP <=> Uridine. GTP + Uridine <=> GDP + UMP (R00968, EC 2.7.1.48). Catalysed by uridine kinase: TRUGW13939_06331.
  UMP <=> Uridine. ITP + Uridine <=> IDP + UMP (R00970). Catalysed by uridine kinase: TRUGW13939_06331.
  UMP <=> Uridine. dGTP + Uridine <=> dGDP + UMP (R01880). Catalysed by uridine kinase: TRUGW13939_06331.
  UMP <=> Uridine. dTTP + Uridine <=> dTDP + UMP (R02097). Catalysed by uridine kinase: TRUGW13939_06331.
  UMP <=> Uridine. dCTP + Uridine <=> dCDP + UMP (R02327). Catalysed by uridine kinase: TRUGW13939_06331.
  UMP <=> Uridine. dUTP + Uridine <=> dUDP + UMP (R02332). Catalysed by uridine kinase: TRUGW13939_06331.
  Riboflavin <=> FMN. FMN + H2O <=> Riboflavin + Orthophosphate (R00548, EC 3.1.3.2). Catalysed by acid phosphatase: TRUGW13939_00603, TRUGW13939_07119, TRUGW13939_09322; tartrate-resistant acid phosphatase type 5: TRUGW13939_04600; low molecular weight phosphotyrosine protein phosphatase: TRUGW13939_01517.
  Thiamin diphosphate <=> Thiamin triphosphate. Thiamin diphosphate + ADP <=> Thiamin triphosphate + AMP (R11319, EC 2.7.4.3). Catalysed by adenylate kinase: TRUGW13939_11494.
  1-Phosphatidyl-D-myo-inositol <=> Inositol 1-phosphate. 1-Phosphatidyl-D-myo-inositol + H2O <=> Inositol 1-phosphate + 1,2-Diacyl-sn-glycerol (R03332, EC 3.1.4.11, 3.1.4.3, 4.6.1.13). Catalysed by phospholipase C: TRUGW13939_01349, TRUGW13939_02313, TRUGW13939_09241, TRUGW13939_10857; 1-phosphatidylinositol phosphodiesterase: TRUGW13939_02909, TRUGW13939_05358; phosphatidylinositol phospholipase C, delta: TRUGW13939_09416.
  Inositol 1-phosphate <=> myo-Inositol. Inositol 1-phosphate + H2O <=> myo-Inositol + Orthophosphate (R01185, EC 3.1.3.25). Catalysed by myo-inositol-1(or 4)-monophosphatase: TRUGW13939_09334.
  myo-Inositol <=> 2,4,6/3,5-Pentahydroxycyclohexanone. myo-Inositol + NAD+ <=> 2,4,6/3,5-Pentahydroxycyclohexanone + NADH + H+ (R01183, EC 1.1.1.18). Catalysed by myo-inositol 2-dehydrogenase / D-chiro-inositol 1-dehydrogenase: TRUGW13939_08685, TRUGW13939_09305, TRUGW13939_11901, TRUGW13939_11932.
  myo-Inositol + CDP-diacylglycerol <=> 1-Phosphatidyl-D-myo-inositol. CDP-diacylglycerol + myo-Inositol <=> CMP + 1-Phosphatidyl-D-myo-inositol (R01802, EC 2.7.8.11). Catalysed by CDP-diacylglycerol--inositol 3-phosphatidyltransferase: TRUGW13939_09221.
  1-Phosphatidyl-D-myo-inositol <=> 1-Phosphatidyl-1D-myo-inositol 3-phosphate. ATP + 1-Phosphatidyl-D-myo-inositol <=> ADP + 1-Phosphatidyl-1D-myo-inositol 3-phosphate (R03362, EC 2.7.1.137). Catalysed by phosphatidylinositol 3-kinase: TRUGW13939_10727.
  1-Phosphatidyl-D-myo-inositol <=> 1-Phosphatidyl-1D-myo-inositol 4-phosphate. 1-Phosphatidyl-1D-myo-inositol 4-phosphate + H2O <=> 1-Phosphatidyl-D-myo-inositol + Orthophosphate (R11680, EC 3.1.3.-). Catalysed by phosphatidylinositol 4-phosphatase: TRUGW13939_09916.
  1-Phosphatidyl-1D-myo-inositol 4-phosphate <=> 1-Phosphatidyl-D-myo-inositol 4,5-bisphosphate. 1-Phosphatidyl-D-myo-inositol 4,5-bisphosphate + H2O <=> 1-Phosphatidyl-1D-myo-inositol 4-phosphate + Orthophosphate (R04404, EC 3.1.3.36). Catalysed by inositol polyphosphate 5-phosphatase INPP5B/F: TRUGW13939_08222; synaptojanin: TRUGW13939_09669, TRUGW13939_11519.
  (GlcN)1 (Ino(acyl)-P)1 (Man)3 (EtN)1 (P)1 <=> (GlcN)1 (Ino(acyl)-P)1 (Man)4 (EtN)1 (P)1. Dolichyl phosphate D-mannose + G00149 <=> Dolichyl phosphate + G00140 (R07129, EC 2.4.1.-). Catalysed by GPI mannosyltransferase 4: TRUGW13939_08001.
  (GlcN)1 (Ino(acyl)-P)1 (Man)4 (EtN)1 (P)1 <=> (GlcN)1 (Ino(acyl)-P)1 (Man)4 (EtN)2 (P)2. Phosphatidylethanolamine + G00140 <=> 1,2-Diacyl-sn-glycerol + G00141 (R05923, EC 2.7.-.-). Catalysed by GPI ethanolamine phosphate transferase 2/3 subunit F: TRUGW13939_03976; GPI ethanolamine phosphate transferase 3 subunit O: TRUGW13939_04180.
  (GlcN)1 (Ino(acyl)-P)1 (Man)4 (EtN)2 (P)2 <=> (GlcN)1 (Ino(acyl)-P)1 (Man)4 (EtN)3 (P)3. Phosphatidylethanolamine + G00141 <=> 1,2-Diacyl-sn-glycerol + G00151 (R05924, EC 2.7.-.-). Catalysed by GPI ethanolamine phosphate transferase 2/3 subunit F: TRUGW13939_03976; ethanolamine phosphate transferase 2 subunit G: TRUGW13939_07256.
  Menaquinone <=> Menaquinol. Menaquinone + H+ + NADH <=> Menaquinol + NAD+ (R02964, EC 1.6.5.2). Catalysed by NAD(P)H dehydrogenase (quinone): TRUGW13939_00334, TRUGW13939_04767.
  4-Hydroxybenzoate <=> Benzoate. Benzoate + [Reduced NADPH---hemoprotein reductase] + Oxygen <=> 4-Hydroxybenzoate + [Oxidized NADPH---hemoprotein reductase] + H2O (R01295, EC 1.14.14.92). Catalysed by benzoate 4-monooxygenase: TRUGW13939_05701.
